Limosilactobacillus_frumenti_MAG_01__testmultiplegenomes.RAST.fbamodel (TheMEMOLab/SalmonMicrobialGenomeAtlas_SMGA): genome-scale metabolic model of Limosilactobacillus frumenti
File Limosilactobacillus_frumenti_MAG_01__testmultiplegenomes.RAST.fbamodel.sbml in the GitHub repository TheMEMOLab/SalmonMicrobialGenomeAtlas_SMGA.

The model has 899 reactions, 1018 metabolites and 484 genes. Metabolites by compartment: cytosol_0 794, extracellular_0 224.
The model file names no subsystems; reactions are grouped by the subsystem or pathway that their identifiers have in BiGG, VMH, KEGG or MetaCyc, so a group may be only a fragment of its pathway.

Subsystems (reactions, genes):
- Reactions with no subsystem: 219, 166
- Transport: 130, 66
- Exchange and demand reactions: 113, 0
- Purine metabolism: 59, 49
- Pyrimidine metabolism: 36, 30
- Fatty acid biosynthesis: 35, 12
- Lipopolysaccharide biosynthesis: 16, 2
- Glycolysis / Gluconeogenesis: 14, 28
- Pentose phosphate pathway: 14, 15
- Cysteine and methionine metabolism: 12, 13
- Alanine, aspartate and glutamate metabolism: 12, 16
- Ubiquinone and other terpenoid-quinone biosynthesis: 12, 6
- Porphyrin and chlorophyll metabolism: 12, 0
- Arginine and proline metabolism: 10, 9
- Phenylalanine, tyrosine and tryptophan biosynthesis: 10, 6
- Glycine, serine and threonine metabolism: 10, 13
- Galactose metabolism: 10, 8
- Nicotinate and nicotinamide metabolism: 9, 12
- Folate biosynthesis: 9, 8
- Pantothenate and CoA biosynthesis: 9, 6
- Terpenoid backbone biosynthesis: 9, 1
- Peptidoglycan biosynthesis: 8, 5
- Fatty acid elongation: 7, 4
- Thiamine metabolism: 7, 6
- Amino sugar and nucleotide sugar metabolism: 7, 6
- Pentose and glucuronate interconversions: 6, 9
- biotin biosynthesis I: 6, 5
- Starch and sucrose metabolism: 5, 5
- Lysine biosynthesis: 5, 3
- One carbon pool by folate: 5, 3
- Riboflavin metabolism: 4, 3
- Glycerophospholipid metabolism: 4, 2
- Streptomycin biosynthesis: 4, 4
- Vitamin B6 metabolism: 4, 2
- Fructose and mannose metabolism: 4, 5
- Phenylalanine metabolism: 3, 12
- Pyruvate metabolism: 3, 4
- Propanoate metabolism: 3, 8
- Glutathione metabolism: 3, 4
- superpathway of chorismate metabolism: 3, 2
- D-Glutamine and D-glutamate metabolism: 3, 4
- Benzoate degradation: 2, 4
- Taurine and hypotaurine metabolism: 2, 2
- Fatty Acid Degradation: 2, 5
- Glyoxylate and dicarboxylate metabolism: 2, 1
- Glycerolipid metabolism: 2, 6
- Nitrogen metabolism: 2, 0
- Valine, leucine and isoleucine degradation: 2, 4
- Lipoic acid metabolism: 2, 6
- D-Alanine metabolism: 2, 4
- Lipid A-core biosynthesis (E. coli K-12): 2, 0
- (aminomethyl)phosphonate degradation: 1, 1
- ATP biosynthesis: 1, 8
- Carbon fixation in photosynthetic organisms: 1, 3
- Citrate cycle (TCA cycle): 1, 1
- superpathway of methylglyoxal degradation: 1, 1
- aerobic respiration I (cytochrome c): 1, 1
- pentose phosphate pathway (oxidative branch) I: 1, 1
- Butanoate metabolism: 1, 2
- L-lysine biosynthesis I: 1, 1
- Synthesis and degradation of ketone bodies: 1, 1
- Lysine degradation: 1, 0
- rubber biosynthesis: 1, 1
- glycerol degradation V: 1, 1
- heterolactic fermentation: 1, 2
- Tyrosine metabolism: 1, 2
- Valine, leucine and isoleucine biosynthesis: 1, 0
- Tryptophan metabolism: 1, 0
- Methane metabolism: 1, 0
- Sulfur metabolism: 1, 2
- 9-decynoate biosynthesis: 1, 2
- thiamine diphosphate biosynthesis I (E. coli): 1, 1
- L-lysine degradation VII: 1, 0
- pyruvate fermentation to acetate and lactate I: 1, 4
- iron reduction and absorption: 1, 0
- long-chain fatty acid activation: 1, 0

Biomass reaction GramNegativeBiomass auto biomass: 0.00280616 FAD + 0.00280616 GSH + 0.00280616 Cu2+ + 0.00280616 BIOT + RNA transcription + 0.00280616 5-Methyltetrahydrofolate + 0.00280616 Fe2+ + 0.00280616 Siroheme + 0.241799 L-Isoleucine + 0.375389 L-Leucine + 0.135407 GTP + 0.184355 L-Proline + 0.00280616 FMN + 0.00280616 Co2+ + 0.427934 L-Alanine + 0.00280616 10-Formyltetrahydrofolate + 0.0311453 Phosphatidylglycerol dioctadecanoyl + 0.00280616 UDP-N-acetylglucosamine + 0.0137467 dCTP + 0.00280616 Ubiquinone-8 + 0.00280616 Tetrahydrofolate + 0.285438 L-Lysine + 35.5403 H2O + Protein biosynthesis + 0.00280616 ACP + 0.50987 Glycine + 0.00280616 Riboflavin + 0.00280616 NAD + 0.120677 L-Tyrosine + DNA replication + 0.219088 L-Glutamate + 0.00280616 Mg + 0.00280616 Sulfate + 0.00280616 Calomide + 0.0137467 dGTP + 0.00280616 Putrescine + 0.0182969 TTP + 0.246697 L-Arginine + 0.00280616 2-Demethylmenaquinone 8 + 0.00280616 Zn2+ + 40.1102 ATP + 0.0250106 Peptidoglycan polymer (n subunits) + 0.200831 L-Asparagine + 0.00280616 Mn2+ + 0.0761465 L-Cysteine + 0.200831 L-Aspartate + 0.00280616 Spermidine + 0.00280616 Heme + 0.0250106 Bactoprenyl diphosphate + 0.00280616 S-Adenosyl-L-methionine + 0.00280616 K+ + 0.211073 L-Threonine + 0.0841036 CTP + 0.00280616 Pyridoxal phosphate + 0.0311453 phosphatidylethanolamine dioctadecanoyl + 0.00280616 Cl- + 0.0908319 UTP + 0.0182969 dATP + 0.0472019 L-Tryptophan + 0.00280616 TPP + 0.00280616 Ca2+ + 0.352233 L-Valine + 0.179456 L-Serine + 0.00280616 CoA + 0.0250106 core oligosaccharide lipid A + 0.0311453 Stearoylcardiolipin (B. subtilis) + 0.219088 L-Glutamine + 0.127801 L-Methionine + 0.0792636 L-Histidine + 0.154519 L-Phenylalanine + 0.00280616 NADP + 0.00280616 Menaquinone 8 + 0.00280616 fe3 => 40 ADP + 39.9972 Phosphate + 0.0250106 Peptidoglycan polymer (n-1 subunits) + Biomass + 0.00280616 Dimethylbenzimidazole + 0.00280616 apo-ACP + 40 H+ + 0.484605 PPi + 0.00280616 Cobinamide